L-arginine biosynthesis II (acetyl cycle) in an organism or community that the file does not name
Subsystem of output_orthofinder_from_sf301 (PaulineGHG/aucomana), a genome-scale metabolic model of an organism or community that the file does not name. It holds 8 reactions and 9 genes.

reaction | equation | compartment | EC | gene rule | PMID
acetylornithine delta-aminotransferase | 2-oxoglutarate + N-acetyl-L-ornithine <=> N-acetyl-L-glutamate 5-semialdehyde + L-glutamate | cytosol | - | c4134 | -
N-acetyl-gamma-glutamylphosphate reductase | N-acetyl-L-glutamate 5-semialdehyde + NADP+ + phosphate <=> H+ + N-acetylglutamyl-phosphate + NADPH | cytosol | - | c4917 | -
acetylglutamate kinase | N-acetyl-L-glutamate + ATP <=> N-acetylglutamyl-phosphate + ADP | cytosol | - | c4918 | -
N-acetylglutamate synthase; amino acid acetyltransferase | L-glutamate + acetyl-CoA <=> H+ + N-acetyl-L-glutamate + CoA | cytosol | - | c3412 | -
carbamoyl-phosphate synthase large subunit | 2 ATP + hydrogencarbonate + L-glutamine + H2O => L-glutamate + carbamoyl phosphate + 2 ADP + phosphate + 2 H+ | cytosol | - | c0041 | -
ornithine carbamoyltransferase 1 | L-ornithine + carbamoyl phosphate <=> H+ + L-citrulline + phosphate | cytosol | - | c5353 and c5348 | -
argininosuccinate synthetase | L-aspartate + ATP + L-citrulline => H+ + L-arginino-succinate + diphosphate + AMP | cytosol | - | c3929 | -
argininosuccinate lyase | L-arginino-succinate <=> fumarate + L-arginine | cytosol | - | c4919 | -

Genes: c4918, c4134, c4919, c3929, c0041, c4917, c3412, c5353, c5348